One subsystem of YL27 (AGStecher/OMM12-Resource), a genome-scale metabolic model of an organism or community that the file does not name: 6 reactions and 2 genes.

- D-glucose-6-phosphate ⇌ D-fructose-6-phosphate in the cytosol. D-glucose-6-phosphate aldose-ketose-isomerase (EC 5.3.1.9), encoded by QQR08260_1.
- L-Glutamine + D-fructose-6-phosphate ⇌ L-Glutamate + D-Glucosamine phosphate in the cytosol. L-glutamine:D-fructose-6-phosphate isomerase (deaminating) (EC 2.6.1.16, 5.3.1.19), encoded by QQR08197_1.
- L-Glutamine + 6-O-phosphonato-beta-D-fructofuranose ⇌ L-Glutamate + D-Glucosamine phosphate in the cytosol. L-glutamine:D-fructose-6-phosphate isomerase (deaminating) (EC 2.6.1.16, 5.3.1.19), encoded by QQR08197_1.
- beta-D-Glucose 6-phosphate ⇌ D-fructose-6-phosphate in the cytosol. beta-D-Glucose 6-phosphate ketol-isomerase (EC 5.3.1.9), encoded by QQR08260_1.
- D-glucose-6-phosphate ⇌ beta-D-Glucose 6-phosphate in the cytosol. alpha-D-Glucose 6-phosphate ketol-isomerase (EC 5.3.1.9), encoded by QQR08260_1.
- 6-O-phosphonato-alpha-D-glucopyranose ⇌ 6-O-phosphonato-beta-D-fructofuranose in the cytosol. alpha-D-Glucose 6-phosphate ketol-isomerase (EC 5.3.1.9), encoded by QQR08260_1.

Subsystem: UDP-N-acetyl-D-galactosamine biosynthesis III